A KEGG organism pathway
Organism: Acinetobacter sp. NCu2D-2 (Prokaryotes > Bacteria > other Gammaproteobacteria > Acinetobacter)
Derived from the reference map by orthology, which does not show that the pathway is active here.

Reaction sequence 1
1. Catechol => cis,cis-Muconate. Catechol + Oxygen <=> cis,cis-Muconate (R00817, EC 1.13.11.1). Catalysed by catechol 1,2-dioxygenase: A3K93_14170.
2. cis,cis-Muconate <=> (S)-5-Oxo-2,5-dihydrofuran-2-acetate (R06989, EC 5.5.1.1). Catalysed by muconate cycloisomerase: A3K93_14180.
3. (S)-5-Oxo-2,5-dihydrofuran-2-acetate <=> 2-Oxo-2,3-dihydrofuran-5-acetate (R06990, EC 5.3.3.4). Catalysed by muconolactone D-isomerase: A3K93_14175.
4. 2-Oxo-2,3-dihydrofuran-5-acetate => 3-Oxoadipate. 2-Oxo-2,3-dihydrofuran-5-acetate + H2O <=> 3-Oxoadipate (R02991, EC 3.1.1.24). Catalysed by 3-oxoadipate enol-lactonase: A3K93_14150.

Further reactions
  Benzene => Phenol. Benzene + Oxygen + NADH + H+ <=> Phenol + NAD+ + H2O (R10042, EC 1.14.13.244). Catalysed by phenol/toluene 2-monooxygenase (NADH) P4/A4: A3K93_13810.
  Phenol => Catechol. Phenol + Oxygen + NADH + H+ <=> Catechol + NAD+ + H2O (R10043, EC 1.14.13.244). Catalysed by phenol/toluene 2-monooxygenase (NADH) P4/A4: A3K93_13810.
  Cyclohexane-1-carboxylate => trans-4-Hydroxycyclohexanecarboxylate. Cyclohexane-1-carboxylate + 2 Reduced ferredoxin + Oxygen + 2 H+ <=> trans-4-Hydroxycyclohexanecarboxylate + 2 Oxidized ferredoxin + H2O (R13327, EC 1.14.15.40). Catalysed by 3-phenylpropionate/trans-cinnamate dioxygenase ferredoxin reductase component: A3K93_01315; ferredoxin, 2Fe-2S: A3K93_05540.
  2-Hydroxymuconate semialdehyde => 2-Hydroxy-2,4-pentadienoate. 2-Hydroxy-2,4-pentadienoate + Formate <=> 2-Hydroxymuconate semialdehyde + H2O (R02604, EC 3.7.1.9). Catalysed by 2-hydroxymuconate-semialdehyde hydrolase: A3K93_01280.
  2-Hydroxy-2,4-pentadienoate => 4-Hydroxy-2-oxopentanoate. 2-Hydroxy-2,4-pentadienoate + H2O <=> 4-Hydroxy-2-oxopentanoate (R02601, EC 4.2.1.80). Catalysed by 2-keto-4-pentenoate hydratase: A3K93_01255.
  4-Hydroxy-2-oxopentanoate => Acetaldehyde + Pyruvate. Acetaldehyde + Pyruvate <=> 4-Hydroxy-2-oxopentanoate (R00750, EC 4.1.3.39). Catalysed by 4-hydroxy-2-oxovalerate/4-hydroxy-2-oxohexanoate aldolase: A3K93_01265.
  Acetaldehyde <=> Acetyl-CoA. Acetaldehyde + CoA + NAD+ <=> Acetyl-CoA + NADH + H+ (R00228, EC 1.2.1.10). Catalysed by acetaldehyde/propanal dehydrogenase: A3K93_01260.
  3-Oxoadipate => 3-Oxoadipyl-CoA. Succinyl-CoA + 3-Oxoadipate <=> Succinate + 3-Oxoadipyl-CoA (R02990, EC 2.8.3.6). Catalysed by 3-oxoadipate CoA-transferase, alpha subunit: A3K93_14165; 3-oxoadipate CoA-transferase, beta subunit: A3K93_14160.
  3-Oxoadipyl-CoA => Succinyl-CoA + Acetyl-CoA. Succinyl-CoA + Acetyl-CoA <=> CoA + 3-Oxoadipyl-CoA (R00829, EC 2.3.1.16, 2.3.1.174). Catalysed by acetyl-CoA acyltransferase: fadA (A3K93_00655); 3-oxoadipyl-CoA thiolase: A3K93_14155.
  2-Carboxy-2,5-dihydro-5-oxofuran-2-acetate <=> 2-Oxo-2,3-dihydrofuran-5-acetate. 2-Carboxy-2,5-dihydro-5-oxofuran-2-acetate <=> 2-Oxo-2,3-dihydrofuran-5-acetate + CO2 (R03470, EC 4.1.1.44). Catalysed by 4-carboxymuconolactone decarboxylase: A3K93_13205.
  3-Hydroxypimeloyl-CoA => 3-Oxopimeloyl-CoA. 3-Hydroxypimeloyl-CoA + NAD+ <=> 3-Oxopimeloyl-CoA + NADH + H+ (R05305, EC 1.1.1.35). Catalysed by 3-hydroxyacyl-CoA dehydrogenase / enoyl-CoA hydratase / 3-hydroxybutyryl-CoA epimerase: A3K93_09585; 3-hydroxyacyl-CoA dehydrogenase / enoyl-CoA hydratase / 3-hydroxybutyryl-CoA epimerase / enoyl-CoA isomerase: A3K93_00660.
  3-Oxopimeloyl-CoA => Glutaryl-CoA. 3-Oxopimeloyl-CoA + CoA <=> Glutaryl-CoA + Acetyl-CoA (R05586, EC 2.3.1.16). Catalysed by acetyl-CoA acyltransferase: fadA.
  Crotonoyl-CoA => (S)-3-Hydroxybutanoyl-CoA. (S)-3-Hydroxybutanoyl-CoA <=> Crotonoyl-CoA + H2O (R03026, EC 4.2.1.17). Catalysed by 3-hydroxyacyl-CoA dehydrogenase / enoyl-CoA hydratase / 3-hydroxybutyryl-CoA epimerase: A3K93_09585; 3-hydroxyacyl-CoA dehydrogenase / enoyl-CoA hydratase / 3-hydroxybutyryl-CoA epimerase / enoyl-CoA isomerase: A3K93_00660.
  Acetoacetyl-CoA => Acetyl-CoA. 2 Acetyl-CoA <=> CoA + Acetoacetyl-CoA (R00238, EC 2.3.1.16, 2.3.1.9). Catalysed by acetyl-CoA C-acetyltransferase: A3K93_06895, A3K93_09555, A3K93_09580, A3K93_13210; acetyl-CoA acyltransferase: fadA.

The pathway described above: Benzoate degradation - Acinetobacter sp. NCu2D-2
KEGG pathway aciu00362
Class: Metabolism > Xenobiotics biodegradation and metabolism

Modules complete in this genome
  Catechol ortho-cleavage, catechol => 3-oxoadipate (M00568)
